2,4-dinitrotoluene degradation in an organism or community that the file does not name
Subsystem of Mada106 (Talon-Jost/SynCom), a genome-scale metabolic model of an organism or community that the file does not name. It holds 3 reactions and 3 genes.

1. 2-Methyl-3-oxopropanoate:NAD+ oxidoreductase (CoA-propanoylating), EC 1.2.1.27
   NAD + CoA + 3-Oxo-2-methylpropanoate → CO2 + NADH + Propionyl-CoA  (cytosol)
   Genes: gnl_DSMZ_unitig_0_quiver_consensus_1021363_1022832 or gnl_DSMZ_unitig_0_quiver_consensus_1567961_1566486 or gnl_DSMZ_unitig_0_quiver_consensus_3193510_3192083

2. 3-Oxopropanoate:NAD+ oxidoreductase (decarboxylating, CoA-acetylating), EC 1.2.1.27
   H2O + NAD + CoA + 3-Oxo-2-methylpropanoate → H+ + NADH + H2CO3 + Propionyl-CoA  (cytosol)
   Genes: gnl_DSMZ_unitig_0_quiver_consensus_1021363_1022832 or gnl_DSMZ_unitig_0_quiver_consensus_1567961_1566486 or gnl_DSMZ_unitig_0_quiver_consensus_3193510_3192083

3. (S)-Methylmalonate semialdehyde:NAD+ oxidoreductase (CoA-propanoylating), EC 1.2.1.27
   NAD + CoA + (2S)-2-methyl-3-oxopropanoate → CO2 + NADH + Propionyl-CoA  (cytosol)
   Genes: gnl_DSMZ_unitig_0_quiver_consensus_1021363_1022832 or gnl_DSMZ_unitig_0_quiver_consensus_1567961_1566486 or gnl_DSMZ_unitig_0_quiver_consensus_3193510_3192083

Genes: gnl_DSMZ_unitig_0_quiver_consensus_1021363_1022832, gnl_DSMZ_unitig_0_quiver_consensus_1567961_1566486, gnl_DSMZ_unitig_0_quiver_consensus_3193510_3192083